Pathway: Carbon metabolism - Macaca thibetana thibetana (Pere David's macaque)
KEGG pathway mthb01200
Organism: Macaca thibetana thibetana (Pere David's macaque) (Eukaryotes > Animals > Mammals > Primates)
The steps and any description are KEGG's general ones. This genome's genes are matched to them by orthology.
Class: Pathway map

Carbon metabolism is the most basic aspect of life. This map presents an overall view of central carbon metabolism, where the number of carbons is shown for each compound denoted by a circle, excluding a cofactor (CoA, CoM, THF, or THMPT) that is replaced by an asterisk. The map contains carbon utilization pathways of glycolysis (map00010), pentose phosphate pathway (map00030), and citrate cycle (map00020), and six known carbon fixation pathways (map00710 and map00720) as well as some pathways of methane metabolism (map00680). The six carbon fixation pathways are: (1) reductive pentose phosphate cycle (Calvin cycle) in plants and cyanobacteria that perform oxygenic photosynthesis, (2) reductive citrate cycle in photosynthetic green sulfur bacteria and some chemolithoautotrophs, (3) 3-hydroxypropionate bi-cycle in photosynthetic green nonsulfur bacteria, two variants of 4-hydroxybutyrate pathways in Crenarchaeota called (4) hydroxypropionate-hydroxybutyrate cycle and (5) dicarboxylate-hydroxybutyrate cycle, and (6) reductive acetyl-CoA pathway in methanogenic bacteria.

[Pentose phosphate pathway (Pentose phosphate cycle) (module M00004, complete in this genome)]
1. beta-D-Glucose 6-phosphate => D-Glucono-1,5-lactone 6-phosphate. beta-D-Glucose 6-phosphate + NADP+ <=> D-Glucono-1,5-lactone 6-phosphate + NADPH + H+ (R02736, EC 1.1.1.363, 1.1.1.49). Catalysed by glucose-6-phosphate 1-dehydrogenase: G6PD (126945462); hexose-6-phosphate dehydrogenase: H6PD (126952981). Alternatively: beta-D-Glucose 6-phosphate + NAD+ <=> D-Glucono-1,5-lactone 6-phosphate + NADH + H+ (R10907, EC 1.1.1.363). Catalysed by glucose-6-phosphate 1-dehydrogenase: G6PD.
2. D-Glucono-1,5-lactone 6-phosphate => 6-Phospho-D-gluconate. D-Glucono-1,5-lactone 6-phosphate + H2O <=> 6-Phospho-D-gluconate (R02035, EC 3.1.1.31). Catalysed by hexose-6-phosphate dehydrogenase: H6PD.
3. 6-Phospho-D-gluconate => D-Ribulose 5-phosphate. 6-Phospho-D-gluconate + NADP+ <=> D-Ribulose 5-phosphate + CO2 + NADPH + H+ (R01528, EC 1.1.1.44). Catalysed by 6-phosphogluconate dehydrogenase: PGD (126953092). Alternatively: 6-Phospho-D-gluconate + NAD+ <=> D-Ribulose 5-phosphate + CO2 + NADH + H+ (R10221, EC 1.1.1.343). Catalysed by 6-phosphogluconate dehydrogenase: PGD.
4. D-Ribulose 5-phosphate <=> D-Xylulose 5-phosphate (R01529, EC 5.1.3.1). Catalysed by ribulose-phosphate 3-epimerase: RPE (126932522).
5. From the product of step 3: D-Ribulose 5-phosphate <=> D-Ribose 5-phosphate. D-Ribose 5-phosphate <=> D-Ribulose 5-phosphate (R01056, EC 5.3.1.6). Catalysed by ribose 5-phosphate isomerase A: RPIA (126934439).
6. D-Ribose 5-phosphate + D-Xylulose 5-phosphate <=> Sedoheptulose 7-phosphate + D-Glyceraldehyde 3-phosphate. Sedoheptulose 7-phosphate + D-Glyceraldehyde 3-phosphate <=> D-Ribose 5-phosphate + D-Xylulose 5-phosphate (R01641, EC 2.2.1.1). Catalysed by transketolase: TKTL1 (126945459), TKT (126948785), TKTL2 (126955348).
7. Sedoheptulose 7-phosphate + D-Glyceraldehyde 3-phosphate <=> D-Erythrose 4-phosphate + D-Fructose 6-phosphate (R08575, EC 2.2.1.2). Catalysed by transaldolase: TALDO1 (126935843).
8. D-Erythrose 4-phosphate + D-Xylulose 5-phosphate <=> D-Fructose 6-phosphate + D-Glyceraldehyde 3-phosphate. D-Fructose 6-phosphate + D-Glyceraldehyde 3-phosphate <=> D-Erythrose 4-phosphate + D-Xylulose 5-phosphate (R01067, EC 2.2.1.1). Catalysed by transketolase: TKTL1, TKT, TKTL2.
9. D-Fructose 6-phosphate <=> alpha-D-Glucose 6-phosphate. alpha-D-Glucose 6-phosphate <=> D-Fructose 6-phosphate (R13199, EC 5.3.1.9). Catalysed by glucose-6-phosphate isomerase: 126947316, 126956647.
10. alpha-D-Glucose 6-phosphate <=> beta-D-Glucose 6-phosphate (R02739, EC 5.3.1.9). Catalysed by glucose-6-phosphate isomerase: 126947316, 126956647.

[Glycolysis (Embden-Meyerhof pathway), glucose => pyruvate (module M00001, complete in this genome)]
1. alpha-D-Glucose => alpha-D-Glucose 6-phosphate. ATP + alpha-D-Glucose <=> ADP + alpha-D-Glucose 6-phosphate (R01786, EC 2.7.1.1, 2.7.1.2). Catalysed by hexokinase: HK2 (126933978), HK3 (126956315), HK1 (126963159), HKDC1 (126963184); glucokinase: GCK (126950167). Alternatively: alpha-D-Glucose + ADP <=> alpha-D-Glucose 6-phosphate + AMP (R09085, EC 2.7.1.147). Catalysed by ADP-dependent glucokinase: ADPGK (126958150).
2. alpha-D-Glucose 6-phosphate <=> D-Fructose 6-phosphate. Reaction R13199 (126947316, 126956647), as in step 9 of module M00004.
3. D-Fructose 6-phosphate => D-Fructose 1,6-bisphosphate. ATP + D-Fructose 6-phosphate <=> ADP + D-Fructose 1,6-bisphosphate (R00756, EC 2.7.1.11). Catalysed by 6-phosphofructokinase 1: PFKM (126930155), PFKL (126950618), PFKP (126963270).
4. D-Fructose 1,6-bisphosphate <=> Glycerone phosphate + D-Glyceraldehyde 3-phosphate (R01068, EC 4.1.2.13). Catalysed by fructose-bisphosphate aldolase, class I: ALDOB (126937778), ALDOC (126938727), ALDOA (126944453), 126946252, 126948769.
5. Glycerone phosphate <=> D-Glyceraldehyde 3-phosphate. Reaction R01015. No gene is listed for this step.
6. D-Glyceraldehyde 3-phosphate <=> 3-Phospho-D-glyceroyl phosphate. D-Glyceraldehyde 3-phosphate + Orthophosphate + NAD+ <=> 3-Phospho-D-glyceroyl phosphate + NADH + H+ (R01061, EC 1.2.1.12). Catalysed by glyceraldehyde 3-phosphate dehydrogenase (phosphorylating): GAPDH (126930446), 126932591.
7. 3-Phospho-D-glyceroyl phosphate <=> 3-Phospho-D-glycerate. ATP + 3-Phospho-D-glycerate <=> ADP + 3-Phospho-D-glyceroyl phosphate (R01512, EC 2.7.2.3). Catalysed by phosphoglycerate kinase: PGK1 (126946244).
8. 3-Phospho-D-glycerate <=> 2-Phospho-D-glycerate. 2-Phospho-D-glycerate <=> 3-Phospho-D-glycerate (R01518, EC 5.4.2.11). Catalysed by 2,3-bisphosphoglycerate-dependent phosphoglycerate mutase: 126932703, 126938093, 126944249, PGAM2 (126950176), PGAM1 (126962091), 126963856.
9. 2-Phospho-D-glycerate <=> Phosphoenolpyruvate. 2-Phospho-D-glycerate <=> Phosphoenolpyruvate + H2O (R00658, EC 4.2.1.11). Catalysed by enolase 1/2/3: ENO2 (126930444), ENO3 (126939716), 126951462, ENO1 (126953222); enolase 4: ENO4 (126962666).
10. Phosphoenolpyruvate => Pyruvate. ATP + Pyruvate <=> ADP + Phosphoenolpyruvate (R00200, EC 2.7.1.40). Catalysed by pyruvate kinase: 126932236, PKM (126958146); pyruvate kinase isozymes R/L: PKLR (126933640).

[Citrate cycle (TCA cycle, Krebs cycle) (module M00009, complete in this genome)]
1. Acetyl-CoA + Oxaloacetate <=> Citrate. Citrate + CoA <=> Acetyl-CoA + H2O + Oxaloacetate (R00351, EC 2.3.3.1). Catalysed by citrate synthase: CS (126931213).
2. Citrate => Isocitrate. Citrate <=> cis-Aconitate + H2O (R01325, EC 4.2.1.3). Catalysed by aconitate hydratase: ACO1 (126937385), ACO2 (126963576). Then: Isocitrate <=> cis-Aconitate + H2O (R01900, EC 4.2.1.3). Catalysed by aconitate hydratase: ACO1, ACO2. Alternatively: Citrate <=> Isocitrate (R01324, EC 4.2.1.3). Catalysed by aconitate hydratase: ACO1, ACO2.
3. Isocitrate => 2-Oxoglutarate. Isocitrate + NADP+ <=> Oxalosuccinate + NADPH + H+ (R01899, EC 1.1.1.42). Catalysed by isocitrate dehydrogenase: IDH1 (126933092), IDH2 (126958914). Then: Oxalosuccinate <=> 2-Oxoglutarate + CO2 (R00268, EC 1.1.1.42). Catalysed by isocitrate dehydrogenase: IDH1, IDH2. Alternatively: Isocitrate + NADP+ <=> 2-Oxoglutarate + CO2 + NADPH + H+ (R00267, EC 1.1.1.42). Catalysed by isocitrate dehydrogenase: IDH1, IDH2. Alternatively: Isocitrate + NAD+ <=> 2-Oxoglutarate + CO2 + NADH + H+ (R00709, EC 1.1.1.41). Catalysed by isocitrate dehydrogenase (NAD+): IDH3A (126960056).
4. 2-Oxoglutarate + Enzyme N6-(lipoyl)lysine => [Dihydrolipoyllysine-residue succinyltransferase] S-succinyldihydrolipoyllysine. 2-Oxoglutarate + Thiamin diphosphate <=> 3-Carboxy-1-hydroxypropyl-ThPP + CO2 (R00621, EC 1.2.4.2). Catalysed by 2-oxoglutarate dehydrogenase E1 component: OGDH (126950156), OGDHL (126963203). Then: 3-Carboxy-1-hydroxypropyl-ThPP + Enzyme N6-(lipoyl)lysine <=> [Dihydrolipoyllysine-residue succinyltransferase] S-succinyldihydrolipoyllysine + Thiamin diphosphate (R03316, EC 1.2.4.2). Catalysed by 2-oxoglutarate dehydrogenase E1 component: OGDH, OGDHL. Alternatively: 2-Oxoglutarate + Enzyme N6-(lipoyl)lysine <=> [Dihydrolipoyllysine-residue succinyltransferase] S-succinyldihydrolipoyllysine + CO2 (R01700, EC 1.2.4.2). Catalysed by 2-oxoglutarate dehydrogenase E1 component: OGDH, OGDHL.
5. [Dihydrolipoyllysine-residue succinyltransferase] S-succinyldihydrolipoyllysine => Succinyl-CoA + Enzyme N6-(dihydrolipoyl)lysine. Succinyl-CoA + Enzyme N6-(dihydrolipoyl)lysine <=> CoA + [Dihydrolipoyllysine-residue succinyltransferase] S-succinyldihydrolipoyllysine (R02570, EC 2.3.1.61). Catalysed by 2-oxoglutarate dehydrogenase E2 component (dihydrolipoamide succinyltransferase): DLST (126959535).
6. Enzyme N6-(dihydrolipoyl)lysine => Enzyme N6-(lipoyl)lysine. Enzyme N6-(dihydrolipoyl)lysine + NAD+ <=> Enzyme N6-(lipoyl)lysine + NADH + H+ (R07618, EC 1.8.1.4). Catalysed by dihydrolipoyl dehydrogenase: DLD (126951226).
7. Succinyl-CoA <=> Succinate. GTP + Succinate + CoA <=> GDP + Orthophosphate + Succinyl-CoA (R00432, EC 6.2.1.4). Catalysed by succinyl-CoA synthetase alpha subunit: SUCLG1 (126934162); succinyl-CoA synthetase beta subunit: SUCLA2 (126940436), SUCLG2 (126948869). Alternatively: ITP + Succinate + CoA <=> IDP + Orthophosphate + Succinyl-CoA (R00727, EC 6.2.1.4). Catalysed by succinyl-CoA synthetase alpha subunit: SUCLG1; succinyl-CoA synthetase beta subunit: SUCLA2, SUCLG2.
8. Succinate <=> Fumarate. Quinone + Succinate <=> Hydroquinone + Fumarate (R02164, EC 1.3.5.1). Catalysed by succinate dehydrogenase (ubiquinone) flavoprotein subunit: 126956207, SDHA (126957442); succinate dehydrogenase (ubiquinone) iron-sulfur subunit: SDHB (126955714); succinate dehydrogenase (ubiquinone) cytochrome b560 subunit: SDHC (126936808), 126950253, 126956192, 126961220, 126961462, 126962850; succinate dehydrogenase (ubiquinone) membrane anchor subunit: SDHD (126935807).
9. Fumarate <=> (S)-Malate. (S)-Malate <=> Fumarate + H2O (R01082, EC 4.2.1.2). Catalysed by fumarate hydratase, class II: FH (126942798).
10. (S)-Malate <=> Oxaloacetate. (S)-Malate + NAD+ <=> Oxaloacetate + NADH + H+ (R00342, EC 1.1.1.37). Catalysed by malate dehydrogenase: MDH1 (126933605); malate dehydrogenase: MDH2 (126950379).

[Glycine cleavage system (module M00621, complete in this genome)]
1. Glycine + Lipoylprotein <=> [Protein]-S8-aminomethyldihydrolipoyllysine + CO2 (R03425, EC 1.4.4.2). Catalysed by glycine cleavage system P protein (glycine dehydrogenase): GLDC (126937875).
2. [Protein]-S8-aminomethyldihydrolipoyllysine + Tetrahydrofolate <=> Dihydrolipoylprotein + 5,10-Methylenetetrahydrofolate + Ammonia (R04125, EC 2.1.2.10). Catalysed by glycine cleavage system T protein (aminomethyltransferase): AMT (126948696).
3. Dihydrolipoylprotein => Lipoylprotein. Dihydrolipoylprotein + NAD+ <=> Lipoylprotein + NADH + H+ (R03815, EC 1.8.1.4). Catalysed by dihydrolipoyl dehydrogenase: DLD.
4. From the substrate of step 2: Glycine + Tetrahydrofolate => Ammonia + 5,10-Methylenetetrahydrofolate. Glycine + Tetrahydrofolate + NAD+ <=> 5,10-Methylenetetrahydrofolate + Ammonia + CO2 + NADH + H+ (R01221, EC 1.4.1.27). Catalysed by glycine cleavage system P protein (glycine dehydrogenase): GLDC; dihydrolipoyl dehydrogenase: DLD; glycine cleavage system T protein (aminomethyltransferase): AMT; glycine cleavage system H protein: 126942104, GCSH (126943980).

[Serine biosynthesis, glycerate-3P => serine (module M00020, complete in this genome)]
1. 3-Phospho-D-glycerate => 3-Phosphonooxypyruvate. 3-Phospho-D-glycerate + NAD+ <=> 3-Phosphonooxypyruvate + NADH + H+ (R01513, EC 1.1.1.95). Catalysed by D-3-phosphoglycerate dehydrogenase / 2-oxoglutarate reductase: PHGDH (126930998).
2. 3-Phosphonooxypyruvate => O-Phospho-L-serine. O-Phospho-L-serine + 2-Oxoglutarate <=> 3-Phosphonooxypyruvate + L-Glutamate (R04173, EC 2.6.1.52). Catalysed by phosphoserine aminotransferase: PSAT1 (126937576).
3. O-Phospho-L-serine => L-Serine. O-Phospho-L-serine + H2O <=> L-Serine + Orthophosphate (R00582, EC 3.1.3.3). Catalysed by phosphoserine phosphatase: PSPH (126950243), 126950898.

[Propanoyl-CoA metabolism, propanoyl-CoA => succinyl-CoA (module M00741, complete in this genome)]
1. Propanoyl-CoA => (S)-Methylmalonyl-CoA. ATP + Propanoyl-CoA + HCO3- <=> ADP + Orthophosphate + (S)-Methylmalonyl-CoA (R01859, EC 6.4.1.3). Catalysed by propionyl-CoA carboxylase alpha subunit: PCCA (126940198); propionyl-CoA carboxylase beta subunit: PCCB (126948147).
2. (S)-Methylmalonyl-CoA => (R)-Methylmalonyl-CoA. (R)-Methylmalonyl-CoA <=> (S)-Methylmalonyl-CoA (R02765, EC 5.1.99.1). Catalysed by methylmalonyl-CoA/ethylmalonyl-CoA epimerase: MCEE (126934080).
3. (R)-Methylmalonyl-CoA <=> Succinyl-CoA (R00833, EC 5.4.99.2). Catalysed by methylmalonyl-CoA mutase: MMUT (126951947).

[Reductive pentose phosphate cycle (Calvin cycle) (module M00165, partly present)]
1. CO2 + D-Ribulose 1,5-bisphosphate => 3-Phospho-D-glycerate. Reaction R00024. No gene is listed for this step.
2. 3-Phospho-D-glycerate <=> 3-Phospho-D-glyceroyl phosphate. Reaction R01512 (PGK1), as in step 7 of module M00001.
3. 3-Phospho-D-glyceroyl phosphate <=> D-Glyceraldehyde 3-phosphate. Reaction R01061 (GAPDH, 126932591), as in step 6 of module M00001.
4. D-Glyceraldehyde 3-phosphate <=> Glycerone phosphate. Reaction R01015. No gene is listed for this step.
5. D-Glyceraldehyde 3-phosphate + Glycerone phosphate <=> D-Fructose 1,6-bisphosphate. Reaction R01068 (ALDOB, ALDOC, ALDOA, 126946252, 126948769), as in step 4 of module M00001.
6. D-Fructose 1,6-bisphosphate => D-Fructose 6-phosphate. D-Fructose 1,6-bisphosphate + H2O <=> D-Fructose 6-phosphate + Orthophosphate (R00762, EC 3.1.3.11). Catalysed by fructose-1,6-bisphosphatase I: FBP2 (126938128), FBP1 (126938130).
7. D-Fructose 6-phosphate + D-Glyceraldehyde 3-phosphate <=> D-Erythrose 4-phosphate + D-Xylulose 5-phosphate. Reaction R01067 (TKTL1, TKT, TKTL2), as in step 8 of module M00004.
8. D-Erythrose 4-phosphate + Glycerone phosphate => Sedoheptulose 1,7-bisphosphate. Sedoheptulose 1,7-bisphosphate <=> Glycerone phosphate + D-Erythrose 4-phosphate (R01829, EC 4.1.2.13). Catalysed by fructose-bisphosphate aldolase, class I: ALDOB, ALDOC, ALDOA, 126946252, 126948769.
9. From the product of step 7: D-Erythrose 4-phosphate + D-Fructose 6-phosphate <=> Sedoheptulose 7-phosphate + D-Glyceraldehyde 3-phosphate. Reaction R08575 (TALDO1), as in step 7 of module M00004.
10. From the product of step 8: Sedoheptulose 1,7-bisphosphate => Sedoheptulose 7-phosphate. Reaction R01845. No gene is listed for this step.
11. Sedoheptulose 7-phosphate + D-Glyceraldehyde 3-phosphate <=> D-Ribose 5-phosphate + D-Xylulose 5-phosphate. Reaction R01641 (TKTL1, TKT, TKTL2), as in step 6 of module M00004.
12. D-Ribose 5-phosphate <=> D-Ribulose 5-phosphate. Reaction R01056 (RPIA), as in step 5 of module M00004.
13. From the product of step 11: D-Xylulose 5-phosphate <=> D-Ribulose 5-phosphate. Reaction R01529 (RPE), as in step 4 of module M00004.
14. D-Ribulose 5-phosphate => D-Ribulose 1,5-bisphosphate. Reaction R01523. No gene is listed for this step.

[Photorespiration (module M00532, partly present)]
1. D-Ribulose 1,5-bisphosphate => 2-Phosphoglycolate + 3-Phospho-D-glycerate. Reaction R03140. No gene is listed for this step.
2. 2-Phosphoglycolate => Glycolate. 2-Phosphoglycolate + H2O <=> Glycolate + Orthophosphate (R01334, EC 3.1.3.18). Catalysed by phosphoglycolate phosphatase: PGP (126944696).
3. Glycolate + Oxygen <=> Glyoxylate + Hydrogen peroxide (R00475, EC 1.1.3.15). Catalysed by (S)-2-hydroxy-acid oxidase: HAO1 (126929042), HAO2 (126931083).
4. Hydrogen peroxide => Oxygen. 2 Hydrogen peroxide <=> Oxygen + 2 H2O (R00009, EC 1.11.1.6). Catalysed by catalase: CAT (126936228).
5. From the product of step 3: Glyoxylate + L-Glutamate => 2-Oxoglutarate + Glycine. Glycine + 2-Oxoglutarate <=> Glyoxylate + L-Glutamate (R00372, EC 2.6.1.44). Catalysed by alanine-glyoxylate transaminase / (R)-3-amino-2-methylpropionate-pyruvate transaminase: AGXT2 (126956688); alanine-glyoxylate transaminase / serine-glyoxylate transaminase / serine-pyruvate transaminase: AGXT (126932817).
Alternative to step 5: Glyoxylate => Glycine. L-Alanine + Glyoxylate <=> Pyruvate + Glycine (R00369, EC 2.6.1.44). Catalysed by alanine-glyoxylate transaminase / (R)-3-amino-2-methylpropionate-pyruvate transaminase: AGXT2; alanine-glyoxylate transaminase / serine-glyoxylate transaminase / serine-pyruvate transaminase: AGXT.
6. Glycine => L-Serine. 5,10-Methylenetetrahydrofolate + Glycine + H2O <=> Tetrahydrofolate + L-Serine (R00945, EC 2.1.2.1). Catalysed by glycine hydroxymethyltransferase: SHMT2 (126930381), SHMT1 (126939038), 126949019.
7. L-Serine + Glyoxylate <=> Hydroxypyruvate + Glycine (R00588, EC 2.6.1.45). Catalysed by alanine-glyoxylate transaminase / serine-glyoxylate transaminase / serine-pyruvate transaminase: AGXT.
8. Hydroxypyruvate => D-Glycerate. Reaction R01388 or R01392. No gene is listed for this step.
9. D-Glycerate => 3-Phospho-D-glycerate. Reaction R01514. No gene is listed for this step.
10. From the product of step 7: Glycine => Ammonia. Reaction R01221 (GLDC, DLD, AMT, 126942104, GCSH), as in step 4 of module M00621.

[Malonate semialdehyde pathway, propanoyl-CoA => acetyl-CoA (module M00013, partly present)]
1. Propanoyl-CoA => Propenoyl-CoA. Electron-transferring flavoprotein + Propanoyl-CoA <=> Reduced electron-transferring flavoprotein + Propenoyl-CoA (R04432, EC 1.3.8.1). Catalysed by butyryl-CoA dehydrogenase: ACADS (126930641). Alternatively: Propanoyl-CoA + Oxygen <=> Propenoyl-CoA + Hydrogen peroxide (R12356, EC 1.3.3.6). Catalysed by acyl-CoA oxidase: ACOX1 (126939186), ACOX3 (126955490).
2. Propenoyl-CoA => 3-Hydroxypropionyl-CoA. 3-Hydroxypropionyl-CoA <=> Propenoyl-CoA + H2O (R03045, EC 4.2.1.17). Catalysed by enoyl-CoA hydratase: ECHS1 (126963306).
3. 3-Hydroxypropionyl-CoA => 3-Hydroxypropanoate. 3-Hydroxypropanoate + CoA <=> 3-Hydroxypropionyl-CoA + H2O (R03158, EC 3.1.2.4). Catalysed by 3-hydroxyisobutyryl-CoA hydrolase: HIBCH (126932762).
4. 3-Hydroxypropanoate => 3-Oxopropanoate. Reaction R01608. No gene is listed for this step.
5. 3-Oxopropanoate => Acetyl-CoA. 3-Oxopropanoate + CoA + NAD+ <=> Acetyl-CoA + CO2 + NADH + H+ (R00705, EC 1.2.1.18, 1.2.1.27). Catalysed by malonate-semialdehyde dehydrogenase (acetylating) / methylmalonate-semialdehyde dehydrogenase: ALDH6A1 (126959516). Alternatively: 3-Oxopropanoate + CoA + NADP+ <=> Acetyl-CoA + CO2 + NADPH + H+ (R00706, EC 1.2.1.18). Catalysed by malonate-semialdehyde dehydrogenase (acetylating) / methylmalonate-semialdehyde dehydrogenase: ALDH6A1.

[C4-dicarboxylic acid cycle, NAD - malic enzyme type (module M00171, partly present)]
1. Phosphoenolpyruvate => Oxaloacetate. Reaction R00345. No gene is listed for this step.
2. Oxaloacetate <=> L-Aspartate. L-Aspartate + 2-Oxoglutarate <=> Oxaloacetate + L-Glutamate (R00355, EC 2.6.1.1). Catalysed by aspartate aminotransferase, cytoplasmic: GOT1L1 (126961207), GOT1 (126963395); aspartate aminotransferase, mitochondrial: GOT2 (126944962).
3. L-Aspartate <=> Oxaloacetate. Reaction R00355 (GOT1L1, GOT1, GOT2), as in step 2 of module M00171.
4. Oxaloacetate <=> (S)-Malate. Reaction R00342 (MDH1, MDH2), as in step 10 of module M00009.
5. (S)-Malate <=> Pyruvate. (S)-Malate + NAD+ <=> Pyruvate + CO2 + NADH + H+ (R00214, EC 1.1.1.38). Catalysed by malate dehydrogenase (oxaloacetate-decarboxylating): ME2 (126941311).
6. Pyruvate <=> L-Alanine. L-Alanine + 2-Oxoglutarate <=> Pyruvate + L-Glutamate (R00258, EC 2.6.1.2). Catalysed by alanine transaminase: GPT2 (126944164), GPT (126960968).
7. L-Alanine <=> Pyruvate. Reaction R00258 (GPT2, GPT), as in step 6 of module M00171.
8. Pyruvate => Phosphoenolpyruvate. Reaction R00206. No gene is listed for this step.

[Further reactions]
Crotonoyl-CoA <=> (S)-3-Hydroxybutanoyl-CoA. (S)-3-Hydroxybutanoyl-CoA <=> Crotonoyl-CoA + H2O (R03026, EC 4.2.1.17). Catalysed by enoyl-CoA hydratase: ECHS1.
Acetoacetyl-CoA <=> Acetyl-CoA. 2 Acetyl-CoA <=> CoA + Acetoacetyl-CoA (R00238, EC 2.3.1.9). Catalysed by acetyl-CoA C-acetyltransferase: ACAT1 (126936205), ACAT2 (126953659), 126955138.
(2S)-Ethylmalonyl-CoA <=> (2R)-Ethylmalonyl-CoA (R09979, EC 5.1.99.1). Catalysed by methylmalonyl-CoA/ethylmalonyl-CoA epimerase: MCEE.
Pyruvate => Oxaloacetate. ATP + Pyruvate + HCO3- <=> ADP + Orthophosphate + Oxaloacetate (R00344, EC 6.4.1.1). Catalysed by pyruvate carboxylase: PC (126935327).
D-Glycerate => 2-Phospho-D-glycerate. D-Glycerate + ATP <=> 2-Phospho-D-glycerate + ADP (R08572, EC 2.7.1.165). Catalysed by glycerate 2-kinase: GLYCTK (126948668).
Acetate => Acetyl-CoA. ATP + Acetate + CoA <=> AMP + Diphosphate + Acetyl-CoA (R00235, EC 6.2.1.1). Catalysed by acetyl-CoA synthetase: ACSS1 (126929292), ACSS2 (126964189).
Glycerone => Glycerone phosphate. ATP + Glycerone <=> ADP + Glycerone phosphate (R01011, EC 2.7.1.29). Catalysed by triose/dihydroxyacetone kinase / FAD-AMP lyase (cyclizing): TKFC (126935468).
(S)-Malate <=> Pyruvate + CO2. (S)-Malate + NADP+ <=> Pyruvate + CO2 + NADPH + H+ (R00216, EC 1.1.1.40). Catalysed by malate dehydrogenase (oxaloacetate-decarboxylating)(NADP+): ME3 (126934902), ME1 (126952967).
D-Ribose 5-phosphate <=> 5-Phospho-alpha-D-ribose 1-diphosphate. ATP + D-Ribose 5-phosphate <=> AMP + 5-Phospho-alpha-D-ribose 1-diphosphate (R01049, EC 2.7.6.1). Catalysed by ribose-phosphate pyrophosphokinase: PRPS2 (126946669), PRPS1 (126946680), PRPS1L1 (126950005).
2-Oxoglutarate <=> L-Glutamate. L-Glutamate + NADP+ + H2O <=> 2-Oxoglutarate + Ammonia + NADPH + H+ (R00248, EC 1.4.1.3). Catalysed by glutamate dehydrogenase (NAD(P)+): GLUD1 (126962242), 126962609.
Pyruvate => Acetyl-CoA. Pyruvate + CoA + NAD+ <=> Acetyl-CoA + CO2 + NADH + H+ (R00209, EC 1.2.1.104). Catalysed by pyruvate dehydrogenase E1 component subunit alpha: 126933527, PDHA1 (126946404), PDHA2 (126954291); pyruvate dehydrogenase E1 component subunit beta: PDHB (126948828); dihydrolipoyl dehydrogenase: DLD; pyruvate dehydrogenase E2 component (dihydrolipoyllysine-residue acetyltransferase): DLAT (126935787), 126956990.
Butanoyl-CoA => Crotonoyl-CoA. Butanoyl-CoA + FAD <=> FADH2 + Crotonoyl-CoA (R01175, EC 1.3.3.6, 1.3.8.1). Catalysed by acyl-CoA oxidase: ACOX1, ACOX3; butyryl-CoA dehydrogenase: ACADS.
2-Oxoglutarate => Succinyl-CoA. 2-Oxoglutarate + CoA + NAD+ <=> Succinyl-CoA + CO2 + NADH + H+ (R08549, EC 1.2.1.105). Catalysed by 2-oxoglutarate dehydrogenase E1 component: OGDH, OGDHL; dihydrolipoyl dehydrogenase: DLD; 2-oxoglutarate dehydrogenase E2 component (dihydrolipoamide succinyltransferase): DLST.
alpha-D-Glucose 6-phosphate <=> beta-D-Fructose 6-phosphate (R02740, EC 5.3.1.9). Catalysed by glucose-6-phosphate isomerase: 126947316, 126956647.
L-Serine => Ammonia + Pyruvate. L-Serine <=> Pyruvate + Ammonia (R00220, EC 4.3.1.17, 4.3.1.19). Catalysed by L-serine/L-threonine ammonia-lyase: SDSL (126931488), SDS (126931491).
Ammonia => Carbamoyl phosphate. 2 ATP + Ammonia + CO2 + H2O <=> 2 ADP + Orthophosphate + Carbamoyl phosphate (R00149, EC 6.3.4.16). Catalysed by carbamoyl-phosphate synthase (ammonia): CPS1 (126932526).
D-Gluconic acid => 6-Phospho-D-gluconate. ATP + D-Gluconic acid <=> ADP + 6-Phospho-D-gluconate (R01737, EC 2.7.1.12). Catalysed by gluconokinase: IDNK (126937728).
Formaldehyde => Formate. S-Formylglutathione + H2O <=> Formate + Glutathione (R00527, EC 3.1.2.12). Catalysed by S-formylglutathione hydrolase: ESD (126940454).
Formaldehyde => Formate. S-(Hydroxymethyl)glutathione + NAD+ <=> S-Formylglutathione + NADH + H+ (R06983, EC 1.1.1.284). Catalysed by S-(hydroxymethyl)glutathione dehydrogenase / alcohol dehydrogenase: 126941398, ADH5 (126954777).
D-Glucono-1,5-lactone => D-Gluconic acid. D-Glucono-1,5-lactone + H2O <=> D-Gluconic acid (R01519, EC 3.1.1.17). Catalysed by gluconolactonase: RGN (126945611).

[Modules complete in this genome]
Serine biosynthesis, glycerate-3P => serine (M00020)
Citrate cycle, first carbon oxidation, oxaloacetate => 2-oxoglutarate (M00010)
Citrate cycle, second carbon oxidation, 2-oxoglutarate => oxaloacetate (M00011)
Glycolysis, core module involving three-carbon compounds (M00002)
Pentose phosphate pathway (Pentose phosphate cycle) (M00004)
PRPP biosynthesis, ribose-5P => PRPP (M00005)
Pentose phosphate pathway, oxidative phase, glucose-6P => ribulose-5P (M00006)
Glycolysis (Embden-Meyerhof pathway), glucose => pyruvate (M00001)
Pentose phosphate pathway, non-oxidative phase, fructose-6P => ribose-5P (M00007)
Citrate cycle (TCA cycle, Krebs cycle) (M00009)
Propanoyl-CoA metabolism, propanoyl-CoA => succinyl-CoA (M00741)
Glycine cleavage system (M00621)
Pyruvate oxidation, pyruvate => acetyl-CoA (M00307)
